AGORA2 Escherichia coli DEC15D: Fatty acid synthesis
Organism: Escherichia coli DEC15D
133 reactions and 15 genes.

reaction | equation | compartment | EC | gene rule | PMID
EAR10M11x: 10-methyl-trans-undec-2-enoyl-ACPNAD+ oxidoreductase (A-specific) | 10-methyl-trans-undec-2-enoyl-ACP + proton + Nicotinamide adenine dinucleotide - reduced -> 10-methyl-undecanoyl-ACP + Nicotinamide adenine dinucleotide | cytosol | 1.3.1.9 | BE35_RS17355 | -
3OAS10M11: 10-methyl-undecanoyl-ACPmalonyl-[acyl-carrier-protein] C-acyltransferase (decarboxylating) | 10-methyl-undecanoyl-ACP + proton + Malonyl-[acyl-carrier protein] -> 12-methyl-3-oxo-tridecanoyl-ACP + acyl carrier protein + Carbon dioxide | cytosol | 2.3.1.41 | BE35_RS18765 and BE35_RS18785 | -
3OAR12M13: 12-methyl-3-oxo-tridecanoyl-ACPNADP+ oxidoreductase | 12-methyl-3-oxo-tridecanoyl-ACP + proton + Nicotinamide adenine dinucleotide phosphate - reduced <-> 12-methyl-3-hydroxy-tridecanoyl-ACP + Nicotinamide adenine dinucleotide phosphate | cytosol | 1.1.1.100 | BE35_RS01980 or BE35_RS18775 | -
FAS140ACPrev: Fatty-acyl-ACP synthase (n-C14:0ACP), reversed | acyl carrier protein + Carbon dioxide + Water + Myristoyl-ACP (n-C14:0ACP) + 2 Nicotinamide adenine dinucleotide phosphate -> Dodecanoyl-ACP (n-C12:0ACP) + 3 proton + Malonyl-[acyl-carrier protein] + 2 Nicotinamide adenine dinucleotide phosphate - reduced | cytosol | - | - | -
3OAS140: 3-oxoacyl-[acyl-carrier-protein] synthase (n-C14:0) | Dodecanoyl-ACP (n-C12:0ACP) + proton + Malonyl-[acyl-carrier protein] -> 3-Oxotetradecanoyl-[acyl-carrier protein] + acyl carrier protein + Carbon dioxide | cytosol | 2.3.1.41 | (BE35_RS18785 and BE35_RS18765) or BE35_RS11950 | -
3OAR140: 3-oxoacyl-[acyl-carrier-protein] reductase (n-C14:0) | 3-Oxotetradecanoyl-[acyl-carrier protein] + proton + Nicotinamide adenine dinucleotide phosphate - reduced <-> (R)-3-Hydroxytetradecanoyl-[acyl-carrier protein] + Nicotinamide adenine dinucleotide phosphate | cytosol | 1.1.1.100 | BE35_RS18775 or BE35_RS01980 | -
3HAD140: 3-hydroxyacyl-[acyl-carrier-protein] dehydratase (n-C14:0) | (R)-3-Hydroxytetradecanoyl-[acyl-carrier protein] -> Water + trans-Tetradec-2-enoyl-[acyl-carrier protein] | cytosol | 4.2.1.59 | - | -
EAR140x: enoyl-[acyl-carrier-protein] reductase (NADH) (n-C14:0) | proton + Nicotinamide adenine dinucleotide - reduced + trans-Tetradec-2-enoyl-[acyl-carrier protein] -> Myristoyl-ACP (n-C14:0ACP) + Nicotinamide adenine dinucleotide | cytosol | 1.3.1.9 | BE35_RS17355 | -
3OAS160: 3-oxoacyl-[acyl-carrier-protein] synthase (n-C16:0) | proton + Malonyl-[acyl-carrier protein] + Myristoyl-ACP (n-C14:0ACP) -> 3-Oxohexadecanoyl-[acyl-carrier protein] + acyl carrier protein + Carbon dioxide | cytosol | 2.3.1.41 | (BE35_RS18765 and BE35_RS18785) or BE35_RS11950 | -
3OAR160: 3-oxoacyl-[acyl-carrier-protein] reductase (n-C16:0) | 3-Oxohexadecanoyl-[acyl-carrier protein] + proton + Nicotinamide adenine dinucleotide phosphate - reduced <-> R-3-hydroxypalmitoyl-[acyl-carrier protein] + Nicotinamide adenine dinucleotide phosphate | cytosol | 1.1.1.100 | BE35_RS18775 or BE35_RS01980 | -
3HAD160: 3-hydroxyacyl-[acyl-carrier-protein] dehydratase (n-C16:0) | R-3-hydroxypalmitoyl-[acyl-carrier protein] -> Water + trans-Hexadec-2-enoyl-[acyl-carrier protein] | cytosol | 4.2.1.59 | - | -
EAR160x: enoyl-[acyl-carrier-protein] reductase (NADH) (n-C16:0) | proton + Nicotinamide adenine dinucleotide - reduced + trans-Hexadec-2-enoyl-[acyl-carrier protein] -> Nicotinamide adenine dinucleotide + Palmitoyl-ACP (n-C16:0ACP) | cytosol | 1.3.1.9 | BE35_RS17355 | -
3OAS180: 3-oxoacyl-[acyl-carrier-protein] synthase (n-C18:0) | proton + Malonyl-[acyl-carrier protein] + Palmitoyl-ACP (n-C16:0ACP) -> 3-Oxooctadecanoyl-[acyl-carrier protein] + acyl carrier protein + Carbon dioxide | cytosol | 2.3.1.41 | BE35_RS18785 and BE35_RS18765 | -
3OAR180: 3-oxoacyl-[acyl-carrier-protein] reductase (n-C18:0) | 3-Oxooctadecanoyl-[acyl-carrier protein] + proton + Nicotinamide adenine dinucleotide phosphate - reduced <-> (R)-3-Hydroxyoctadecanoyl-[acyl-carrier protein] + Nicotinamide adenine dinucleotide phosphate | cytosol | 1.1.1.100 | BE35_RS18775 or BE35_RS01980 | -
3HAD180: 3-hydroxyacyl-[acyl-carrier-protein] dehydratase (n-C18:0) | (R)-3-Hydroxyoctadecanoyl-[acyl-carrier protein] -> Water + trans-octadec-2-enoyl-[acyl-carrier protein] | cytosol | 4.2.1.59 | - | -
EAR180x: enoyl-[acyl-carrier-protein] reductase (NADH) (n-C18:0) | proton + Nicotinamide adenine dinucleotide - reduced + trans-octadec-2-enoyl-[acyl-carrier protein] -> Nicotinamide adenine dinucleotide + Octadecanoyl-ACP (n-C18:0ACP) | cytosol | 1.3.1.9 | BE35_RS17355 | -
3OAS100: 3-oxoacyl-[acyl-carrier-protein] synthase (n-C10:0) | proton + Malonyl-[acyl-carrier protein] + Octanoyl-ACP (n-C8:0ACP) -> 3-Oxodecanoyl-[acyl-carrier protein] + acyl carrier protein + Carbon dioxide | cytosol | 2.3.1.41 | (BE35_RS18765 and BE35_RS18785) or BE35_RS11950 | -
3OAR100: 3-oxoacyl-[acyl-carrier-protein] reductase (n-C10:0) | 3-Oxodecanoyl-[acyl-carrier protein] + proton + Nicotinamide adenine dinucleotide phosphate - reduced <-> (R)-3-Hydroxydecanoyl-[acyl-carrier protein] + Nicotinamide adenine dinucleotide phosphate | cytosol | 1.1.1.100 | BE35_RS18775 or BE35_RS01980 | -
3HAD100: 3-hydroxyacyl-[acyl-carrier-protein] dehydratase (n-C10:0) | (R)-3-Hydroxydecanoyl-[acyl-carrier protein] -> Water + trans-Dec-2-enoyl-[acyl-carrier protein] | cytosol | 4.2.1.59 | - | -
EAR100x: enoyl-[acyl-carrier-protein] reductase (NADH) (n-C10:0) | proton + Nicotinamide adenine dinucleotide - reduced + trans-Dec-2-enoyl-[acyl-carrier protein] -> Decanoyl-ACP (n-C10:0ACP) + Nicotinamide adenine dinucleotide | cytosol | 1.3.1.9 | BE35_RS17355 | -
3OAS120: 3-oxoacyl-[acyl-carrier-protein] synthase (n-C12:0) | Decanoyl-ACP (n-C10:0ACP) + proton + Malonyl-[acyl-carrier protein] -> 3-Oxododecanoyl-[acyl-carrier protein] + acyl carrier protein + Carbon dioxide | cytosol | 2.3.1.41 | (BE35_RS18765 and BE35_RS18785) or BE35_RS11950 | -
3OAR120: 3-oxoacyl-[acyl-carrier-protein] reductase (n-C12:0) | 3-Oxododecanoyl-[acyl-carrier protein] + proton + Nicotinamide adenine dinucleotide phosphate - reduced <-> (R)-3-Hydroxydodecanoyl-[acyl-carrier protein] + Nicotinamide adenine dinucleotide phosphate | cytosol | 1.1.1.100 | BE35_RS18775 or BE35_RS01980 | -
3HAD120: 3-hydroxyacyl-[acyl-carrier-protein] dehydratase (n-C12:0) | (R)-3-Hydroxydodecanoyl-[acyl-carrier protein] -> Water + trans-Dodec-2-enoyl-[acyl-carrier protein] | cytosol | 4.2.1.59 | - | -
EAR120x: enoyl-[acyl-carrier-protein] reductase (NADH) (n-C12:0) | proton + Nicotinamide adenine dinucleotide - reduced + trans-Dodec-2-enoyl-[acyl-carrier protein] -> Dodecanoyl-ACP (n-C12:0ACP) + Nicotinamide adenine dinucleotide | cytosol | 1.3.1.9 | BE35_RS17355 | -
3OAS10M12: 10-methyl-dodecanoyl-ACPmalonyl-[acyl-carrier-protein] C-acyltransferase (decarboxylating) | 10-methyl-dodecanoyl-ACP + proton + Malonyl-[acyl-carrier protein] -> 12-methyl-3-oxo-tetra-decanoyl-ACP + acyl carrier protein + Carbon dioxide | cytosol | 2.3.1.41 | BE35_RS18765 and BE35_RS18785 | -
3OAR12M14: 12-methyl-3-oxo-tetra-decanoyl-ACPNADP+ oxidoreductase | 12-methyl-3-oxo-tetra-decanoyl-ACP + proton + Nicotinamide adenine dinucleotide phosphate - reduced <-> 12-methyl-3-hydroxy-tetra-decanoyl-ACP + Nicotinamide adenine dinucleotide phosphate | cytosol | 1.1.1.100 | BE35_RS01980 or BE35_RS18775 | -
3HAD12M14: 12-methyl-3-hydroxy-tetra-decanoyl-ACP hydro-lyase | 12-methyl-3-hydroxy-tetra-decanoyl-ACP -> 12-methyl-trans-tetra-dec-2-enoyl-ACP + Water | cytosol | 4.2.1.59 | - | -
EAR12M14x: 12-methyl-trans-tetra-dec-2-enoyl-ACPNAD+ oxidoreductase (A-specific) | 12-methyl-trans-tetra-dec-2-enoyl-ACP + proton + Nicotinamide adenine dinucleotide - reduced -> 12-methyl-tetra-decanoyl-ACP + Nicotinamide adenine dinucleotide | cytosol | 1.3.1.9 | BE35_RS17355 | -
3OAS12M14: 12-methyl-tetra-decanoyl-ACPmalonyl-[acyl-carrier-protein] C-acyltransferase (decarboxylating) | 12-methyl-tetra-decanoyl-ACP + proton + Malonyl-[acyl-carrier protein] -> 14-methyl-3-oxo-hexa-decanoyl-ACP + acyl carrier protein + Carbon dioxide | cytosol | 2.3.1.41 | BE35_RS18765 and BE35_RS18785 | -
3OAR14M16: 14-methyl-3-oxo-hexa-decanoyl-ACPNADP+ oxidoreductase | 14-methyl-3-oxo-hexa-decanoyl-ACP + proton + Nicotinamide adenine dinucleotide phosphate - reduced <-> 14-methyl-3-hydroxy-hexa-decanoyl-ACP + Nicotinamide adenine dinucleotide phosphate | cytosol | 1.1.1.100 | BE35_RS18775 or BE35_RS01980 | -
3HAD14M16: 14-methyl-3-hydroxy-hexa-decanoyl-ACP hydro-lyase | 14-methyl-3-hydroxy-hexa-decanoyl-ACP -> 14-methyl-trans-hexa-dec-2-enoyl-ACP + Water | cytosol | 4.2.1.59 | - | -
EAR14M16x: 14-methyl-trans-hexa-dec-2-enoyl-ACPNAD+ oxidoreductase (A-specific) | 14-methyl-trans-hexa-dec-2-enoyl-ACP + proton + Nicotinamide adenine dinucleotide - reduced -> 14-methyl-hexa-decanoyl-ACP + Nicotinamide adenine dinucleotide | cytosol | 1.3.1.9 | BE35_RS17355 | -
3OAS11M12: 11-methyl-dodecanoyl-ACPmalonyl-[acyl-carrier-protein] C-acyltransferase (decarboxylating) | 11-methyl-dodecanoyl-ACP + proton + Malonyl-[acyl-carrier protein] -> 13-methyl-3-oxo-tetra-decanoyl-ACP + acyl carrier protein + Carbon dioxide | cytosol | 2.3.1.41 | BE35_RS18785 and BE35_RS18765 | -
3OAR13M14: 13-methyl-3-oxo-tetra-decanoyl-ACPNADP+ oxidoreductase | 13-methyl-3-oxo-tetra-decanoyl-ACP + proton + Nicotinamide adenine dinucleotide phosphate - reduced <-> 13-methyl-3-hydroxy-tetra-decanoyl-ACP + Nicotinamide adenine dinucleotide phosphate | cytosol | 1.1.1.100 | BE35_RS01980 or BE35_RS18775 | -
3HAD13M14: 13-methyl-3-hydroxy-tetra-decanoyl-ACP hydro-lyase | 13-methyl-3-hydroxy-tetra-decanoyl-ACP -> 13-methyl-trans-tetra-dec-2-enoyl-ACP + Water | cytosol | 4.2.1.59 | - | -
EAR13M14x: 13-methyl-trans-tetra-dec-2-enoyl-ACPNAD+ oxidoreductase (A-specific) | 13-methyl-trans-tetra-dec-2-enoyl-ACP + proton + Nicotinamide adenine dinucleotide - reduced -> 13-methyl-tetra-decanoyl-ACP + Nicotinamide adenine dinucleotide | cytosol | 1.3.1.9 | BE35_RS17355 | -
3OAS13M14: 13-methyl-tetra-decanoyl-ACPmalonyl-[acyl-carrier-protein] C-acyltransferase (decarboxylating) | 13-methyl-tetra-decanoyl-ACP + proton + Malonyl-[acyl-carrier protein] -> 15-methyl-3-oxo-hexa-decanoyl-ACP + acyl carrier protein + Carbon dioxide | cytosol | 2.3.1.41 | BE35_RS18765 and BE35_RS18785 | -
3OAR15M16: 15-methyl-3-oxo-hexa-decanoyl-ACPNADP+ oxidoreductase | 15-methyl-3-oxo-hexa-decanoyl-ACP + proton + Nicotinamide adenine dinucleotide phosphate - reduced <-> 15-methyl-3-hydroxy-hexa-decanoyl-ACP + Nicotinamide adenine dinucleotide phosphate | cytosol | 1.1.1.100 | BE35_RS18775 or BE35_RS01980 | -
3HAD15M16: 15-methyl-3-hydroxy-hexa-decanoyl-ACP hydro-lyase | 15-methyl-3-hydroxy-hexa-decanoyl-ACP -> 15-methyl-trans-hexa-dec-2-enoyl-ACP + Water | cytosol | 4.2.1.59 | - | -
EAR15M16x: 15-methyl-trans-hexa-dec-2-enoyl-ACPNAD+ oxidoreductase (A-specific) | 15-methyl-trans-hexa-dec-2-enoyl-ACP + proton + Nicotinamide adenine dinucleotide - reduced -> 15-methyl-hexa-decanoyl-ACP + Nicotinamide adenine dinucleotide | cytosol | 1.3.1.9 | BE35_RS17355 | -
3OAS12M13: 12-methyl-tridecanoyl-ACPmalonyl-[acyl-carrier-protein] C-acyltransferase (decarboxylating) | 12-methyl-tridecanoyl-ACP + proton + Malonyl-[acyl-carrier protein] -> 14-methyl-3-oxo-pentadecanoyl-ACP + acyl carrier protein + Carbon dioxide | cytosol | 2.3.1.41 | BE35_RS18785 and BE35_RS18765 | -
3OAR14M15: 14-methyl-3-oxo-pentadecanoyl-ACPNADP+ oxidoreductase | 14-methyl-3-oxo-pentadecanoyl-ACP + proton + Nicotinamide adenine dinucleotide phosphate - reduced <-> 14-methyl-3-hydroxy-pentadecanoyl-ACP + Nicotinamide adenine dinucleotide phosphate | cytosol | 1.1.1.100 | BE35_RS18775 or BE35_RS01980 | -
3OAS2M3: 2-methylpropionyl-ACPmalonyl-[acyl-carrier-protein] C-acyltransferase (decarboxylating) | 2-methylpropionyl-ACP,isobutyryl-ACP + proton + Malonyl-[acyl-carrier protein] -> 4-methyl-3-oxo-pentanoyl-ACP + acyl carrier protein + Carbon dioxide | cytosol | 2.3.1.41 | BE35_RS18785 and BE35_RS18765 | -
3OAR4M5: 4-methyl-3-oxo-pentanoyl-ACPNADP+ oxidoreductase | 4-methyl-3-oxo-pentanoyl-ACP + proton + Nicotinamide adenine dinucleotide phosphate - reduced <-> 4-methyl-3-hydroxy-pentanoyl-ACP + Nicotinamide adenine dinucleotide phosphate | cytosol | 1.1.1.100 | BE35_RS18775 or BE35_RS01980 | -
3OAS3M4: 3-methylbutanoyl-ACPmalonyl-[acyl-carrier-protein] C-acyltransferase (decarboxylating) | 3-methylbutanoyl-ACP,isovaleryl-ACP + proton + Malonyl-[acyl-carrier protein] -> 5-methyl-3-oxo-hexanoyl-ACP + acyl carrier protein + Carbon dioxide | cytosol | 2.3.1.41 | BE35_RS18765 and BE35_RS18785 | -
3OAR5M6: 5-methyl-3-oxo-hexanoyl-ACPNADP+ oxidoreductase | 5-methyl-3-oxo-hexanoyl-ACP + proton + Nicotinamide adenine dinucleotide phosphate - reduced <-> 5-methyl-3-hydroxy-hexanoyl-ACP + Nicotinamide adenine dinucleotide phosphate | cytosol | 1.1.1.100 | BE35_RS01980 or BE35_RS18775 | -
3HAD5M6: 5-methyl-3-hydroxy-hexanoyl-ACP hydro-lyase | 5-methyl-3-hydroxy-hexanoyl-ACP -> 5-methyl-trans-hex-2-enoyl-ACP + Water | cytosol | 4.2.1.59 | - | -
EAR5M6x: 5-methyl-trans-hex-2-enoyl-ACPNAD+ oxidoreductase (A-specific) | 5-methyl-trans-hex-2-enoyl-ACP + proton + Nicotinamide adenine dinucleotide - reduced -> 5-methyl-hexanoyl-ACP + Nicotinamide adenine dinucleotide | cytosol | 1.3.1.9 | BE35_RS17355 | -
3OAS5M6: 5-methyl-hexanoyl-ACPmalonyl-[acyl-carrier-protein] C-acyltransferase (decarboxylating) | 5-methyl-hexanoyl-ACP + proton + Malonyl-[acyl-carrier protein] -> 7-methyl-3-oxo-octanoyl-ACP + acyl carrier protein + Carbon dioxide | cytosol | 2.3.1.41 | BE35_RS18765 and BE35_RS18785 | -
3OAR7M8: 7-methyl-3-oxo-octanoyl-ACPNADP+ oxidoreductase | 7-methyl-3-oxo-octanoyl-ACP + proton + Nicotinamide adenine dinucleotide phosphate - reduced <-> 7-methyl-3-hydroxy-octanoyl-ACP + Nicotinamide adenine dinucleotide phosphate | cytosol | 1.1.1.100 | BE35_RS18775 or BE35_RS01980 | -
3HAD7M8: 7-methyl-3-hydroxy-octanoyl-ACP hydro-lyase | 7-methyl-3-hydroxy-octanoyl-ACP -> 7-methyl-trans-oct-2-enoyl-ACP + Water | cytosol | 4.2.1.59 | - | -
EAR7M8x: 7-methyl-trans-oct-2-enoyl-ACPNAD+ oxidoreductase (A-specific) | 7-methyl-trans-oct-2-enoyl-ACP + proton + Nicotinamide adenine dinucleotide - reduced -> 7-methyl-octanoyl-ACP + Nicotinamide adenine dinucleotide | cytosol | 1.3.1.9 | BE35_RS17355 | -
3OAS7M8: 7-methyl-octanoyl-ACPmalonyl-[acyl-carrier-protein] C-acyltransferase (decarboxylating) | 7-methyl-octanoyl-ACP + proton + Malonyl-[acyl-carrier protein] -> 9-methyl-3-oxo-decanoyl-ACP + acyl carrier protein + Carbon dioxide | cytosol | 2.3.1.41 | BE35_RS18765 and BE35_RS18785 | -
3OAR9M10: 9-methyl-3-oxo-decanoyl-ACPNADP+ oxidoreductase | 9-methyl-3-oxo-decanoyl-ACP + proton + Nicotinamide adenine dinucleotide phosphate - reduced <-> 9-methyl-3-hydroxy-decanoyl-ACP + Nicotinamide adenine dinucleotide phosphate | cytosol | 1.1.1.100 | BE35_RS18775 or BE35_RS01980 | -
3HAD9M10: 9-methyl-3-hydroxy-decanoyl-ACP hydro-lyase | 9-methyl-3-hydroxy-decanoyl-ACP -> 9-methyl-trans-dec-2-enoyl-ACP + Water | cytosol | 4.2.1.59 | - | -
EAR9M10x: 9-methyl-trans-dec-2-enoyl-ACPNAD+ oxidoreductase (A-specific) | 9-methyl-trans-dec-2-enoyl-ACP + proton + Nicotinamide adenine dinucleotide - reduced -> 9-methyl-decanoyl-ACP + Nicotinamide adenine dinucleotide | cytosol | 1.3.1.9 | BE35_RS17355 | -
3OAS9M10: 9-methyl-decanoyl-ACPmalonyl-[acyl-carrier-protein] C-acyltransferase (decarboxylating) | 9-methyl-decanoyl-ACP + proton + Malonyl-[acyl-carrier protein] -> 11-methyl-3-oxo-dodecanoyl-ACP + acyl carrier protein + Carbon dioxide | cytosol | 2.3.1.41 | BE35_RS18785 and BE35_RS18765 | -
3OAR11M12: 11-methyl-3-oxo-dodecanoyl-ACPNADP+ oxidoreductase | 11-methyl-3-oxo-dodecanoyl-ACP + proton + Nicotinamide adenine dinucleotide phosphate - reduced <-> 11-methyl-3-hydroxy-dodecanoyl-ACP + Nicotinamide adenine dinucleotide phosphate | cytosol | 1.1.1.100 | BE35_RS01980 or BE35_RS18775 | -
3HAD11M12: 11-methyl-3-hydroxy-dodecanoyl-ACP hydro-lyase | 11-methyl-3-hydroxy-dodecanoyl-ACP -> 11-methyl-trans-dodec-2-enoyl-ACP + Water | cytosol | 4.2.1.59 | - | -
EAR11M12x: 11-methyl-trans-dodec-2-enoyl-ACPNAD+ oxidoreductase (A-specific) | 11-methyl-trans-dodec-2-enoyl-ACP + proton + Nicotinamide adenine dinucleotide - reduced -> 11-methyl-dodecanoyl-ACP + Nicotinamide adenine dinucleotide | cytosol | 1.3.1.9 | BE35_RS17355 | -
3OAS4M3O6: 4-methyl-3-oxo-hexanoyl-ACPmalonyl-[acyl-carrier-protein] C-acyltransferase (decarboxylating) | 2-methylbutanoyl-ACP,2-methylbutyryl-ACP + proton + Malonyl-[acyl-carrier protein] -> 4-methyl-3-oxo-hexanoyl-ACP + acyl carrier protein + Carbon dioxide | cytosol | 2.3.1.41 | BE35_RS18785 and BE35_RS18765 | -
3OAR4M6: 4-methyl-3-oxo-hexanoyl-ACPNADP+ oxidoreductase | 4-methyl-3-oxo-hexanoyl-ACP + proton + Nicotinamide adenine dinucleotide phosphate - reduced <-> 4-methyl-3-hydroxy-hexanoyl-ACP + Nicotinamide adenine dinucleotide phosphate | cytosol | 1.1.1.100 | BE35_RS18775 or BE35_RS01980 | -
3HAD4M6: 4-methyl-3-hydroxy-hexanoyl-ACP hydro-lyase | 4-methyl-3-hydroxy-hexanoyl-ACP -> 4-methyl-trans-hex-2-enoyl-ACP + Water | cytosol | 4.2.1.59 | - | -
EAR4M6x: 4-methyl-trans-hex-2-enoyl-ACPNAD+ oxidoreductase (A-specific) | 4-methyl-trans-hex-2-enoyl-ACP + proton + Nicotinamide adenine dinucleotide - reduced -> 4-methyl-hexanoyl-ACP + Nicotinamide adenine dinucleotide | cytosol | 1.3.1.9 | BE35_RS17355 | -
3OAS4M6: 4-methyl-hexanoyl-ACPmalonyl-[acyl-carrier-protein] C-acyltransferase (decarboxylating) | 4-methyl-hexanoyl-ACP + proton + Malonyl-[acyl-carrier protein] -> 6-methyl-3-oxo-octanoyl-ACP + acyl carrier protein + Carbon dioxide | cytosol | 2.3.1.41 | BE35_RS18765 and BE35_RS18785 | -
3OAR6M8: 6-methyl-3-oxo-octanoyl-ACPNADP+ oxidoreductase | 6-methyl-3-oxo-octanoyl-ACP + proton + Nicotinamide adenine dinucleotide phosphate - reduced <-> 6-methyl-3-hydroxy-octanoyl-ACP + Nicotinamide adenine dinucleotide phosphate | cytosol | 1.1.1.100 | BE35_RS01980 or BE35_RS18775 | -
3HAD6M8: 6-methyl-3-hydroxy-octanoyl-ACP hydro-lyase | 6-methyl-3-hydroxy-octanoyl-ACP -> 6-methyl-trans-oct-2-enoyl-ACP + Water | cytosol | 4.2.1.59 | - | -
EAR6M8x: 6-methyl-trans-oct-2-enoyl-ACPNAD+ oxidoreductase (A-specific) | 6-methyl-trans-oct-2-enoyl-ACP + proton + Nicotinamide adenine dinucleotide - reduced -> 6-methyl-octanoyl-ACP + Nicotinamide adenine dinucleotide | cytosol | 1.3.1.9 | BE35_RS17355 | -
3OAS6M8: 6-methyl-octanoyl-ACPmalonyl-[acyl-carrier-protein] C-acyltransferase (decarboxylating) | 6-methyl-octanoyl-ACP + proton + Malonyl-[acyl-carrier protein] -> 8-methyl-3-oxo-decanoyl-ACP + acyl carrier protein + Carbon dioxide | cytosol | 2.3.1.41 | BE35_RS18785 and BE35_RS18765 | -
3OAR8M10: 8-methyl-3-oxo-decanoyl-ACPNADP+ oxidoreductase | 8-methyl-3-oxo-decanoyl-ACP + proton + Nicotinamide adenine dinucleotide phosphate - reduced <-> 8-methyl-3-hydroxy-decanoyl-ACP + Nicotinamide adenine dinucleotide phosphate | cytosol | 1.1.1.100 | BE35_RS01980 or BE35_RS18775 | -
3HAD8M10: 8-methyl-3-hydroxy-decanoyl-ACP hydro-lyase | 8-methyl-3-hydroxy-decanoyl-ACP -> 8-methyl-trans-dec-2-enoyl-ACP + Water | cytosol | 4.2.1.59 | - | -
EAR8M10x: 8-methyl-trans-dec-2-enoyl-ACPNAD+ oxidoreductase (A-specific) | 8-methyl-trans-dec-2-enoyl-ACP + proton + Nicotinamide adenine dinucleotide - reduced -> 8-methyl-decanoyl-ACP + Nicotinamide adenine dinucleotide | cytosol | 1.3.1.9 | BE35_RS17355 | -
3OAS8M10: 8-methyl-decanoyl-ACPmalonyl-[acyl-carrier-protein] C-acyltransferase (decarboxylating) | 8-methyl-decanoyl-ACP + proton + Malonyl-[acyl-carrier protein] -> 10-methyl-3-oxo-dodecanoyl-ACP + acyl carrier protein + Carbon dioxide | cytosol | 2.3.1.41 | BE35_RS18765 and BE35_RS18785 | -
3OAR10M12: 10-methyl-3-oxo-dodecanoyl-ACPNADP+ oxidoreductase | 10-methyl-3-oxo-dodecanoyl-ACP + proton + Nicotinamide adenine dinucleotide phosphate - reduced <-> 10-methyl-3-hydroxy-dodecanoyl-ACP + Nicotinamide adenine dinucleotide phosphate | cytosol | 1.1.1.100 | BE35_RS18775 or BE35_RS01980 | -
3HAD10M12: 10-methyl-3-hydroxy-dodecanoyl-ACP hydro-lyase | 10-methyl-3-hydroxy-dodecanoyl-ACP -> 10-methyl-trans-dodec-2-enoyl-ACP + Water | cytosol | 4.2.1.59 | - | -
EAR10M12x: 10-methyl-trans-dodec-2-enoyl-ACPNAD+ oxidoreductase (A-specific) | 10-methyl-trans-dodec-2-enoyl-ACP + proton + Nicotinamide adenine dinucleotide - reduced -> 10-methyl-dodecanoyl-ACP + Nicotinamide adenine dinucleotide | cytosol | 1.3.1.9 | BE35_RS17355 | -
3OAS4M5: 4-methyl-pentanoyl-ACPmalonyl-[acyl-carrier-protein] C-acyltransferase (decarboxylating) | 4-methyl-pentanoyl-ACP + proton + Malonyl-[acyl-carrier protein] -> 6-methyl-3-oxo-heptanoyl-ACP + acyl carrier protein + Carbon dioxide | cytosol | 2.3.1.41 | BE35_RS18765 and BE35_RS18785 | -
3OAR6M7: 6-methyl-3-oxo-heptanoyl-ACPNADP+ oxidoreductase | 6-methyl-3-oxo-heptanoyl-ACP + proton + Nicotinamide adenine dinucleotide phosphate - reduced <-> 6-methyl-3-hydroxy-heptanoyl-ACP + Nicotinamide adenine dinucleotide phosphate | cytosol | 1.1.1.100 | BE35_RS18775 or BE35_RS01980 | -
3OAS60: 3-oxoacyl-[acyl-carrier-protein] synthase (n-C6:0) | Butyryl-ACP (n-C4:0ACP) + proton + Malonyl-[acyl-carrier protein] -> 3-Oxohexanoyl-[acyl-carrier protein] + acyl carrier protein + Carbon dioxide | cytosol | 2.3.1.41 | (BE35_RS18765 and BE35_RS18785) or BE35_RS11950 | -
3OAR60: 3-oxoacyl-[acyl-carrier-protein] reductase (n-C6:0) | 3-Oxohexanoyl-[acyl-carrier protein] + proton + Nicotinamide adenine dinucleotide phosphate - reduced <-> (R)-3-Hydroxyhexanoyl-[acyl-carrier protein] + Nicotinamide adenine dinucleotide phosphate | cytosol | 1.1.1.100 | BE35_RS01980 or BE35_RS18775 | -
3HAD60: 3-hydroxyacyl-[acyl-carrier-protein] dehydratase (n-C6:0) | (R)-3-Hydroxyhexanoyl-[acyl-carrier protein] -> Water + trans-Hex-2-enoyl-[acyl-carrier protein] | cytosol | 4.2.1.59 | - | -
EAR60x: enoyl-[acyl-carrier-protein] reductase (NADH) (n-C6:0) | proton + Nicotinamide adenine dinucleotide - reduced + trans-Hex-2-enoyl-[acyl-carrier protein] -> Hexanoyl-ACP (n-C6:0ACP) + Nicotinamide adenine dinucleotide | cytosol | 1.3.1.9 | BE35_RS17355 | -
3OAS80: 3-oxoacyl-[acyl-carrier-protein] synthase (n-C8:0) | proton + Hexanoyl-ACP (n-C6:0ACP) + Malonyl-[acyl-carrier protein] -> 3-Oxooctanoyl-[acyl-carrier protein] + acyl carrier protein + Carbon dioxide | cytosol | 2.3.1.41 | (BE35_RS18765 and BE35_RS18785) or BE35_RS11950 | -
3OAR80: 3-oxoacyl-[acyl-carrier-protein] reductase (n-C8:0) | 3-Oxooctanoyl-[acyl-carrier protein] + proton + Nicotinamide adenine dinucleotide phosphate - reduced <-> (R)-3-Hydroxyoctanoyl-[acyl-carrier protein] + Nicotinamide adenine dinucleotide phosphate | cytosol | 1.1.1.100 | BE35_RS01980 or BE35_RS18775 | -
3HAD80: 3-hydroxyacyl-[acyl-carrier-protein] dehydratase (n-C8:0) | (R)-3-Hydroxyoctanoyl-[acyl-carrier protein] -> Water + trans-Oct-2-enoyl-[acyl-carrier protein] | cytosol | 4.2.1.59 | - | -
EAR80x: enoyl-[acyl-carrier-protein] reductase (NADH) (n-C8:0) | proton + Nicotinamide adenine dinucleotide - reduced + trans-Oct-2-enoyl-[acyl-carrier protein] -> Nicotinamide adenine dinucleotide + Octanoyl-ACP (n-C8:0ACP) | cytosol | 1.3.1.9 | BE35_RS17355 | -
3OAS6M7: 6-methyl-heptanoyl-ACPmalonyl-[acyl-carrier-protein] C-acyltransferase (decarboxylating) | 6-methyl-heptanoyl-ACP + proton + Malonyl-[acyl-carrier protein] -> 8-methyl-3-oxo-nonanoyl-ACP + acyl carrier protein + Carbon dioxide | cytosol | 2.3.1.41 | BE35_RS18785 and BE35_RS18765 | -
3OAR8M9: 8-methyl-3-oxo-nonanoyl-ACPNADP+ oxidoreductase | 8-methyl-3-oxo-nonanoyl-ACP + proton + Nicotinamide adenine dinucleotide phosphate - reduced <-> 8-methyl-3-hydroxy-nonanoyl-ACP + Nicotinamide adenine dinucleotide phosphate | cytosol | 1.1.1.100 | BE35_RS01980 or BE35_RS18775 | -
3OAS8M9: 8-methyl-nonanoyl-ACPmalonyl-[acyl-carrier-protein] C-acyltransferase (decarboxylating) | 8-methyl-nonanoyl-ACP + proton + Malonyl-[acyl-carrier protein] -> 10-methyl-3-oxo-undecanoyl-ACP + acyl carrier protein + Carbon dioxide | cytosol | 2.3.1.41 | BE35_RS18765 and BE35_RS18785 | -
3OAR10M11: 10-methyl-3-oxo-undecanoyl-ACPNADP+ oxidoreductase | 10-methyl-3-oxo-undecanoyl-ACP + proton + Nicotinamide adenine dinucleotide phosphate - reduced <-> 10-methyl-3-hydroxy-undecanoyl-ACP + Nicotinamide adenine dinucleotide phosphate | cytosol | 1.1.1.100 | BE35_RS01980 or BE35_RS18775 | -
KAS14: beta-ketoacyl-ACP synthase | Acetyl-ACP + proton + Malonyl-[acyl-carrier protein] -> acyl carrier protein + Acetoacetyl-ACP + Carbon dioxide | cytosol | 2.3.1.41 | (BE35_RS18785 and BE35_RS18765) or BE35_RS11950 | -
3OAR40: 3-oxoacyl-[acyl-carrier-protein] reductase (n-C4:0) | Acetoacetyl-ACP + proton + Nicotinamide adenine dinucleotide phosphate - reduced <-> (3R)-3-Hydroxyacyl-[acyl-carrier protein] + Nicotinamide adenine dinucleotide phosphate | cytosol | 1.1.1.100 | BE35_RS18775 or BE35_RS01980 | -
3HAD40: 3-hydroxyacyl-[acyl-carrier-protein] dehydratase (n-C4:0) | (3R)-3-Hydroxyacyl-[acyl-carrier protein] -> But-2-enoyl-[acyl-carrier protein] + Water | cytosol | 4.2.1.59 | - | -
EAR40x: enoyl-[acyl-carrier-protein] reductase (NADH) (n-C4:0) | But-2-enoyl-[acyl-carrier protein] + proton + Nicotinamide adenine dinucleotide - reduced -> Butyryl-ACP (n-C4:0ACP) + Nicotinamide adenine dinucleotide | cytosol | 1.3.1.9 | BE35_RS17355 | -
EAR12M13x: 12-methyl-trans-tridec-2-enoyl-ACPNAD+ oxidoreductase (A-specific) | 12-methyl-trans-tridec-2-enoyl-ACP + proton + Nicotinamide adenine dinucleotide - reduced -> 12-methyl-tridecanoyl-ACP + Nicotinamide adenine dinucleotide | cytosol | 1.3.1.9 | BE35_RS17355 | -
EAR14M15x: 14-methyl-trans-pentadec-2-enoyl-ACPNAD+ oxidoreductase (A-specific) | 14-methyl-trans-pentadec-2-enoyl-ACP + proton + Nicotinamide adenine dinucleotide - reduced -> 14-methyl-pentadecanoyl-ACP + Nicotinamide adenine dinucleotide | cytosol | 1.3.1.9 | BE35_RS17355 | -
EAR4M5x: 4-methyl-trans-pent-2-enoyl-ACPNAD+ oxidoreductase (A-specific) | 4-methyl-trans-pent-2-enoyl-ACP + proton + Nicotinamide adenine dinucleotide - reduced -> 4-methyl-pentanoyl-ACP + Nicotinamide adenine dinucleotide | cytosol | 1.3.1.9 | BE35_RS17355 | -
EAR6M7x: 6-methyl-trans-hept-2-enoyl-ACPNAD+ oxidoreductase (A-specific) | 6-methyl-trans-hept-2-enoyl-ACP + proton + Nicotinamide adenine dinucleotide - reduced -> 6-methyl-heptanoyl-ACP + Nicotinamide adenine dinucleotide | cytosol | 1.3.1.9 | BE35_RS17355 | -
EAR8M9x: 8-methyl-trans-non-2-enoyl-ACPNAD+ oxidoreductase (A-specific) | 8-methyl-trans-non-2-enoyl-ACP + proton + Nicotinamide adenine dinucleotide - reduced -> 8-methyl-nonanoyl-ACP + Nicotinamide adenine dinucleotide | cytosol | 1.3.1.9 | BE35_RS17355 | -
ECOAH12: 3-hydroxyacyl-CoA dehydratase (3-hydroxyisobutyryl-CoA) | 2-Methylprop-2-enoyl-CoA + Water -> (S)-3-Hydroxyisobutyryl-CoA | cytosol | 4.2.1.17 | BE35_RS11870 or BE35_RS04080 | -
ECOAH1R: 3-hydroxyacyl-CoA ((R)-3-hydroxybutanoyl-CoA) | (R)-3-hydroxybutanoyl-CoA(4-) <-> crotonoyl-CoA(4-) + Water | cytosol | 4.2.1.55 | BE35_RS01990 | -
ECOAH1: 3-hydroxyacyl-CoA dehydratase (3-hydroxybutanoyl-CoA) | (S)-3-hydroxybutanoyl-CoA(4-) <-> crotonoyl-CoA(4-) + Water | cytosol | 4.2.1.17 | BE35_RS11870 or BE35_RS04080 | -
ECOAH9: 2-Methylprop-2-enoyl-CoA (2-Methylbut-2-enoyl-CoA) | 2-methylcrotonoyl-CoA(4-) + Water <-> (2S,3S)-3-hydroxy-2-methylbutanoyl-CoA(4-) | cytosol | 4.2.1.17 | BE35_RS04080 or BE35_RS11870 | -
HACD9: 3-hydroxyacyl-CoA dehydrogenase (2-Methylacetoacetyl-CoA) | (2S,3S)-3-hydroxy-2-methylbutanoyl-CoA(4-) + Nicotinamide adenine dinucleotide <-> 2-methylacetoacetyl-CoA(4-) + proton + Nicotinamide adenine dinucleotide - reduced | cytosol | 1.1.1.35 | ((BE35_RS04080 or BE35_RS11870) and unknown gene) or (BE35_RS11870 or BE35_RS04080) | -
FACOAL140i: Fatty-Acid- Coenzyme A Ligase (Tetradecanoate) | ATP + Coenzyme A + tetradecanoate (n-C14:0) -> AMP + Diphosphate + Tetradecanoyl-CoA (n-C14:0CoA) | cytosol | 6.2.1.3 | BE35_RS14885 or BE35_RS08545 or WP_001295492.1 | -
FACOAL160i: C160 Fatty Acid Activation | ATP + Coenzyme A + Hexadecanoate (n-C16:0) -> AMP + Palmitoyl-CoA (n-C16:0CoA) + Diphosphate | cytosol | 6.2.1.3 | BE35_RS08545 or BE35_RS14885 or WP_001295492.1 | -
FACOAL161: Fatty-Acid- Coenzyme A Ligase (Hexadecenoate) | ATP + Coenzyme A + Hexadecenoate (n-C16:1) <-> AMP + Hexadecenoyl-CoA (n-C16:1CoA) + Diphosphate | cytosol | - | BE35_RS14885 or BE35_RS08545 or WP_001295492.1 | -
FACOAL180i: C180 Fatty Acid Activation | ATP + Coenzyme A + octadecanoate (n-C18:0) -> AMP + Diphosphate + Stearoyl-CoA (n-C18:0CoA) | cytosol | 6.2.1.3 | BE35_RS08545 or BE35_RS14885 or WP_001295492.1 | -
FACOAL181i: C181 Fatty Acid Activation | ATP + Coenzyme A + octadecenoate (n-C18:1) -> AMP + Octadecenoyl-CoA (n-C18:1CoA) + Diphosphate | cytosol | 6.2.1.3 | WP_001295492.1 or BE35_RS14885 or BE35_RS08545 | -
FACOALAI15: fatty-acid--CoA ligase (ANTEISO15) | ATP + Coenzyme A + Fatty acid (Anteiso-C15:0) <-> fa4coa,Anteiso-C15:0 CoA Anteisopentadecanoyl-CoA + AMP + Diphosphate | cytosol | 6.2.1.3 | WP_001295492.1 or BE35_RS14885 or BE35_RS08545 | -
FACOALAI17: fatty-acid--CoA ligase (ANTEISO17) | ATP + Coenzyme A + Fatty acid (Anteiso-C17:0) <-> fa12coa,Anteiso-C17:0 CoA Anteisoheptadecanoyl-CoA + AMP + Diphosphate | cytosol | 6.2.1.3 | WP_001295492.1 or BE35_RS14885 or BE35_RS08545 | -
FACOALI14: fatty-acid--CoA ligase (ISO14) | ATP + Coenzyme A + Fatty acid (Iso-C14:0) <-> AMP + fa1coa,Iso-C14:0 CoA Isotetradecanoyl-CoA + Diphosphate | cytosol | 6.2.1.3 | BE35_RS08545 or BE35_RS14885 or WP_001295492.1 | -
FACOALI15: fatty-acid--CoA ligase (ISO15) | ATP + Coenzyme A + Fatty acid (Iso-C15:0) <-> AMP + fa3coa,Iso-C15:0 CoA Isopentadecanoyl-CoA + Diphosphate | cytosol | 6.2.1.3 | WP_001295492.1 or BE35_RS14885 or BE35_RS08545 | -
FACOALI16: fatty-acid--CoA ligase (ISO16) | ATP + Coenzyme A + Fatty acid (iso-C16:0) <-> AMP + fa6coa,Iso-C16:0 CoA Isohexadecanoyl-CoA + Diphosphate | cytosol | 6.2.1.3 | BE35_RS08545 or BE35_RS14885 or WP_001295492.1 | -
FACOALI17: fatty-acid--CoA ligase (ISO17) | ATP + Coenzyme A + Fatty acid (Iso-C17:0) <-> AMP + fa11coa, Iso-C17:0 CoA Isoheptadecanoyl-CoA + Diphosphate | cytosol | 6.2.1.3 | WP_001295492.1 or BE35_RS08545 or BE35_RS14885 | -
HACD1: 3-hydroxyacyl-CoA dehydrogenase (acetoacetyl-CoA) | Acetoacetyl-CoA + proton + Nicotinamide adenine dinucleotide - reduced <-> (S)-3-hydroxybutanoyl-CoA(4-) + Nicotinamide adenine dinucleotide | cytosol | 1.1.1.35 | ((BE35_RS04080 or BE35_RS11870) and unknown gene) or (BE35_RS04080 or BE35_RS11870) | -
HACD2: 3-hydroxyacyl-CoA dehydrogenase (3-oxohexanoyl-CoA) | 3-Oxohexanoyl-CoA + proton + Nicotinamide adenine dinucleotide - reduced <-> (S)-3-Hydroxyhexanoyl-CoA + Nicotinamide adenine dinucleotide | cytosol | 1.1.1.35 | ((BE35_RS11870 or BE35_RS04080) and unknown gene) or (BE35_RS11870 or BE35_RS04080) | -
HACD3: 3-hydroxyacyl-CoA dehydrogenase (3-oxooctanoyl-CoA) | 3-Oxooctanoyl-CoA + proton + Nicotinamide adenine dinucleotide - reduced <-> (S)-3-Hydroxyoctanoyl-CoA + Nicotinamide adenine dinucleotide | cytosol | 1.1.1.35 | (unknown gene and (BE35_RS04080 or BE35_RS11870)) or (BE35_RS04080 or BE35_RS11870) | -
ECOAH3: 3-hydroxyacyl-CoA dehydratase (3-hydroxyoctanoyl-CoA) | (S)-3-Hydroxyoctanoyl-CoA <-> Water + trans-Oct-2-enoyl-CoA | cytosol | 4.2.1.17 | BE35_RS11870 or BE35_RS04080 | -
HACD4: 3-hydroxyacyl-CoA dehydrogenase (3-oxodecanoyl-CoA) | 3-Oxodecanoyl-CoA + proton + Nicotinamide adenine dinucleotide - reduced <-> (S)-3-Hydroxydecanoyl-CoA + Nicotinamide adenine dinucleotide | cytosol | 1.1.1.35 | ((BE35_RS11870 or BE35_RS04080) and unknown gene) or (BE35_RS11870 or BE35_RS04080) | -
ECOAH4: 3-hydroxyacyl-CoA dehydratase (3-hydroxydecanoyl-CoA) | (S)-3-Hydroxydecanoyl-CoA <-> trans-Dec-2-enoyl-CoA + Water | cytosol | 4.2.1.17 | BE35_RS11870 or BE35_RS04080 | -
HACD5: 3-hydroxyacyl-CoA dehydrogenase (3-oxododecanoyl-CoA) | 3-Oxododecanoyl-CoA + proton + Nicotinamide adenine dinucleotide - reduced <-> (S)-3-Hydroxydodecanoyl-CoA + Nicotinamide adenine dinucleotide | cytosol | 1.1.1.35 | (unknown gene and (BE35_RS11870 or BE35_RS04080)) or (BE35_RS11870 or BE35_RS04080) | -
ECOAH5: 3-hydroxyacyl-CoA dehydratase (3-hydroxydodecanoyl-CoA) | (S)-3-Hydroxydodecanoyl-CoA <-> trans-Dodec-2-enoyl-CoA + Water | cytosol | 4.2.1.17 | BE35_RS04080 or BE35_RS11870 | -
HACD6: 3-hydroxyacyl-CoA dehydrogenase (3-oxotetradecanoyl-CoA) | 3-Oxotetradecanoyl-CoA + proton + Nicotinamide adenine dinucleotide - reduced <-> (S)-3-Hydroxytetradecanoyl-CoA + Nicotinamide adenine dinucleotide | cytosol | 1.1.1.35 | ((BE35_RS11870 or BE35_RS04080) and unknown gene) or (BE35_RS04080 or BE35_RS11870) | -
ECOAH6: 3-hydroxyacyl-CoA dehydratase (3-hydroxytetradecanoyl-CoA) | (S)-3-Hydroxytetradecanoyl-CoA <-> Water + trans-Tetradec-2-enoyl-CoA | cytosol | 4.2.1.17 | BE35_RS04080 or BE35_RS11870 | -
HACD7: 3-hydroxyacyl-CoA dehydrogenase (3-oxohexadecanoyl-CoA) | 3-oxopalmitoyl-CoA(4-) + proton + Nicotinamide adenine dinucleotide - reduced <-> (S)-3-Hydroxyhexadecanoyl-CoA + Nicotinamide adenine dinucleotide | cytosol | 1.1.1.35 | ((BE35_RS04080 or BE35_RS11870) and unknown gene) or (BE35_RS11870 or BE35_RS04080) | -
ECOAH7: 3-hydroxyacyl-CoA dehydratase (3-hydroxyhexadecanoyl-CoA) | (S)-3-Hydroxyhexadecanoyl-CoA <-> Water + trans-Hexadec-2-enoyl-CoA | cytosol | 4.2.1.17 | BE35_RS04080 or BE35_RS11870 | -
HADPCOADH3: 3-hydroxyadipyl-CoA dehydrogenase (NADH) | (3S)-3-Hydroxyadipyl-CoA + Nicotinamide adenine dinucleotide -> proton + Nicotinamide adenine dinucleotide - reduced + 3-Oxoadipyl-CoA | cytosol | 1.1.1.35 | (unknown gene and (BE35_RS04080 or BE35_RS11870)) or (BE35_RS04080 or BE35_RS11870) | -
RE0578C: Palmitoyl Coenzyme A Hydrolase | docosanoylcoa + Water <-> Coenzyme A + Behenic acid + proton | cytosol | - | WP_000419057.1 or BE35_RS12715 or BE35_RS22955 | -
RE0579C: Palmitoyl Coenzyme A Hydrolase | Water + tetracosanoyl-CoA (n-C24:0CoA) <-> Coenzyme A + proton + lignocerate | cytosol | 3.1.2.2 | WP_000419057.1 or BE35_RS12715 or BE35_RS22955 | -
RE3237C: RE3237 | Water + nervonyl coenzyme A <-> Coenzyme A + proton + nervonate | cytosol | - | WP_000419057.1 or BE35_RS12715 or BE35_RS22955 | -
RE3238C: RE3238 | 11-cis-eicosenoyl-CoA + Water <-> Eicosenoic acid + Coenzyme A + proton | cytosol | - | BE35_RS12715 or BE35_RS22955 or WP_000419057.1 | -
RE3239C: RE3239 | cis-13-docosenoyl-CoA + Water <-> Coenzyme A + docosenoic acid (C22:1) + proton | cytosol | - | BE35_RS12715 or BE35_RS22955 or WP_000419057.1 | -

Genes: BE35_RS18775, BE35_RS01980, BE35_RS18765, BE35_RS18785, BE35_RS11950, BE35_RS17355, BE35_RS11870, BE35_RS04080, BE35_RS01990, BE35_RS14885, BE35_RS08545, WP_001295492.1, WP_000419057.1, BE35_RS12715, BE35_RS22955